SRR9220241.asm1 (Gibbons-Lab/2021_microbiome_course_data): genome-scale metabolic model of an organism or community that the file does not name
File SRR9220241.asm1.xml.gz in the GitHub repository Gibbons-Lab/2021_microbiome_course_data.
Description: This model was built with CarveMe version 1.5.1

The model has 2206 reactions, 1428 metabolites and 556 genes. Metabolites by compartment: cytosol 948, extracellular space 249, periplasm 231.
The model file names no subsystems; reactions are grouped by the subsystem or pathway that their identifiers have in BiGG, VMH, KEGG or MetaCyc, so a group may be only a fragment of its pathway.

Subsystems (reactions, genes):
- Exchange and demand reactions: 248, 0
- Transport, Inner Membrane: 200, 96
- Transport: 162, 129
- Cofactor and Prosthetic Group Biosynthesis: 98, 68
- Alternate Carbon Metabolism: 97, 73
- Nucleotide Salvage Pathway: 92, 43
- Glycerophospholipid metabolism: 88, 8
- PHAs Metabolism: 82, 2
- Transport, Outer Membrane Porin: 80, 1
- Fatty Acid Metabolism: 59, 11
- Cell Envelope Biosynthesis: 49, 24
- Transport, extracellular: 47, 28
- Reactions with no subsystem: 45, 29
- Amino Acid Metabolism: 43, 24
- Inorganic Ion Transport and Metabolism: 43, 39
- Membrane Lipid Metabolism: 33, 5
- Arginine and proline metabolism: 30, 20
- Purine and Pyrimidine Biosynthesis: 28, 31
- Methionine Metabolism: 27, 15
- Glycolysis / Gluconeogenesis: 26, 27
- Transport, Outer Membrane: 24, 0
- Murein Recycling: 22, 9
- Valine, leucine, and isoleucine metabolism: 20, 15
- Tyrosine, Tryptophan, and Phenylalanine Metabolism: 20, 25
- Amino acids and related molecules: 18, 11
- Threonine and Lysine Metabolism: 16, 20
- Cofactor and Prosthetic Group Metabolism: 16, 16
- Nucleotide Metabolism: 15, 13
- Histidine metabolism: 14, 11
- Pentose phosphate pathway: 14, 14
- Cysteine Metabolism: 13, 13
- Butanoate metabolism: 13, 10
- Pyruvate metabolism: 12, 13
- Citric Acid Cycle: 12, 14
- ATP-driven transport: 12, 16
- Folate Metabolism: 12, 11
- Purine metabolism: 11, 8
- Glycine and Serine Metabolism: 11, 15
- Oxidative Phosphorylation: 11, 15
- Starch and sucrose metabolism: 11, 10
- Alternate Carbon and Nitrogen source, Amines and Polyamines Metabolism: 11, 2
- Xenobiotic tolerance: 10, 1
- Glycine, serine and threonine metabolism: 8, 6
- Polyprenyl Metabolism: 8, 3
- Metabolite Repair: 8, 2
- Alternate Carbon, Levulinate Metabolism: 7, 1
- Carbohydrates and related molecules: 7, 6
- Fatty acid activation: 7, 6
- Lipid Metabolism: 7, 3
- Glutamate metabolism: 7, 13
- Fructose and mannose metabolism: 6, 4
- Pentose and glucuronate interconversions: 6, 3
- Murein Biosynthesis: 6, 4
- Transport of unknown mechanism: 6, 0
- Nitrogen metabolism: 6, 4
- Secondary transporters: 6, 3
- Valine, leucine and isoleucine degradation: 6, 3
- Iron uptake and metabolism: 6, 2
- Transport, ABC system: 5, 11
- Thiamine metabolism: 5, 4
- Alanine and Aspartate Metabolism: 5, 11
- Aromatic Compound degradation: 5, 3
- Folate biosynthesis: 5, 3
- Aromatic Compounds Degradation, B Ketoadipate pathway: 4, 1
- Lysine metabolism: 4, 3
- Fatty Acid Degradation: 4, 7
- Redox Metabolism: 4, 5
- Methylglyoxal Metabolism: 4, 6
- Pyrimidine metabolism: 4, 3
- Glyoxylate and dicarboxylate metabolism: 4, 3
- Glyoxylate Metabolism: 4, 3
- Sterol Biosynthesis: 4, 1
- Fatty acid synthesis: 4, 1
- Xylan Metabolism: 4, 2
- Vitamins and Cofactor Biosynthesis: 4, 2
- Central Metabolism: 3, 3
- Amino acid metabolism: Valine, Leucine and Isoleucine biosynthesis: 3, 3
- Riboflavin metabolism: 3, 3
- Purine metabolism (De novo): 3, 4
- Sulfur metabolism: 3, 0
- Transport, solvent extrusion: 3, 2
- Energy Production and Conversion: 3, 1
- PEP-dependent transporter: 3, 2
- Galactose metabolism: 3, 2
- Lipids: 3, 2
- Inositol phosphate metabolism: 3, 2
- Anaplerotic Reactions: 3, 4
- Nucleotides and nucleic acids: 3, 2
- Cell Wall/Membrane/Envelope Metabolism: 3, 2
- Benzoate degradation: 2, 1
- Selenoamino acid metabolism: 2, 2
- Lysine biosynthesis: 2, 2
- Nucleotides: 2, 1
- Stickland Reaction: 2, 2
- Other Amino Acid Metabolism: 2, 3
- Alternate Carbon and Nitrogen source, D Amino acids Metabolism: 2, 0
- One carbon pool by folate: 2, 2
- NAD Metabolism: 2, 2
- Cholesterol metabolism: 2, 2
- Lysine degradation: 2, 0
- Glucan Metabolism: 2, 2
- Mannan Metabolism: 2, 0
- Terpenoid backbone biosynthesis: 2, 1
- Channel-type facilitator: 2, 1
- Biomass and maintenance functions: 2, 1
- TCA cycle: 2, 3
- Vitamin B6 metabolism: 2, 1
- Inorganic polyphosphates metabolism: 2, 1
- Pantothenate and CoA biosynthesis: 1, 0
- Aminosugars metabolism: 1, 1
- Alternate Carbon, Butanediol Metabolism: 1, 1
- Coenzymes and prosthetic groups: 1, 1
- Amino acid metabolism: Cysteine and Methionine metabolism: 1, 2
- IMP Biosynthesis: 1, 2
- Glycerolipid metabolism: 1, 3
- Phenylalanine, tyrosine and tryptophan biosynthesis: 1, 2
- Cofactor and Prosthetic Group Biosynthesis, Pantothenate and CoA Biosynthesis: 1, 1
- Alanine, aspartate and glutamate metabolism: 1, 1
- Cell Envelope Biosynthesis, Cellulose Metabolism: 1, 1
- Other function: 1, 1
- Carbon metabolism: 1, 0
- Heavy Metal Tolerance: 1, 1
- Membrane bioenergetics: 1, 1
- Pyrimidine catabolism: 1, 1
- Methionine Salvage: 1, 0
- Alternate Carbon, Ascorbate and Aldarate Metabolism: 1, 0
- Glutathione metabolism: 1, 1
- Hydrogen production: 1, 0
- Phenylacetyl-CoA pathway: 1, 1
- Sulfite metabolism: 1, 0
- Citrate cycle (TCA cycle): 1, 1
- Fatty acid elongation: 1, 1
- L-alpha-aminoadipic acid (L-AAA) biosynthesis: 1, 0
- Laminarine Metabolism: 1, 2
- Alternate Carbon: 1, 1
- Cofactor biosynthesis: Folate biosynthesis: 1, 1
- Nicotinate and nicotinamide metabolism: 1, 1
- Other: 1, 0
- NO3 transport: 1, 0
- Nitrite metabolism: 1, 1
- Ubiquinone and other terpenoid-quinone biosynthesis: 1, 0
- ORN transport: 1, 1
- Glycolysis: 1, 0
- Phenylalanine metabolism: 1, 0
- Aromatic Compounds Degradation, Phenylacetyl CoA Catabolom: 1, 0
- Pyruvate metabolism/TCA Reactions: 1, 1
- Calvin cycle/Pentose phosphate pathway: 1, 1
- Propanoate metabolism: 1, 2
- CoA Biosynthesis: 1, 1
- Translation: 1, 2
- Raffinose Metabolism: 1, 1
- Alternate Carbon source: 1, 1
- Carbohydrate Metabolism: 1, 1
- Oxidoreduction of electron transfer metabolites: 1, 1
- Phosphate and sulfur: 1, 0
- Thiamin Biosynthesis: 1, 1
- Tryptophan metabolism: 1, 4
- Aminosugar metabolism: 1, 1
- Peptidoglycan Metabolism: 1, 1

Biomass reaction Biomass reaction: 0.000223 10-Formyltetrahydrofolate + 0.513689 L-Alanine + 0.000223 S-Adenosyl-L-methionine + 0.295792 L-Arginine + 0.241055 L-Asparagine + 0.241055 L-Aspartate + 54.1248 ATP + 0.005205 Calcium + 0.005205 Chloride + 0.000576 Coenzyme A + 0.0001 Co2+ + 0.133508 CTP + 0.000709 Copper + 0.09158 L-Cysteine + 0.026166 DATP + 0.027017 DCTP + 0.027017 DGTP + 0.026166 DTTP + 0.000223 Flavin adenine dinucleotide oxidized + 0.006715 Fe2+ + 0.007808 Iron (Fe3+) + 0.26316 L-Glutamine + 0.26316 L-Glutamate + 0.612638 Glycine + 0.215096 GTP + 48.6015 H2O + 0.094738 L-Histidine + 0.290529 L-Isoleucine + 0.195193 Potassium + 0.450531 L-Leucine + 0.343161 L-Lysine + 0.153686 L-Methionine + 0.008675 Magnesium + 0.000223 5,10-Methylenetetrahydrofolate + 0.000691 Manganese + 0.0001 Menaquinol 8 + 0.001831 Nicotinamide adenine dinucleotide + 0.000447 Nicotinamide adenine dinucleotide phosphate + 0.185265 L-Phenylalanine + 0.221055 L-Proline + 0.000223 Pyridoxal 5'-phosphate + 0.000223 Riboflavin C17H20N4O6 + 0.215792 L-Serine + 0.004338 Sulfate + 0.000223 5,6,7,8-Tetrahydrofolate + 0.000223 Thiamine diphosphate + 0.253687 L-Threonine + 0.056843 L-Tryptophan + 0.137896 L-Tyrosine + 0.1 Undecaprenyl-diphospho-N-acetylmuramoyl-(N-acetylglucosamine)-L-ala-D-glu-meso-2,6-diaminopimeloyl-D-ala-D-ala + 0.144104 UTP + 0.423162 L-Valine + 0.000341 Zinc => 53.95 ADP + 53.95 H+ + 53.9457 Phosphate + 0.773903 Diphosphate